Nitrogen metabolism in Acinetobacter baumannii Ab44444
Subsystem of AGORA2 Acinetobacter baumannii Ab44444, a genome-scale metabolic model of Acinetobacter baumannii Ab44444, version 2.01. It holds 3 reactions and 2 genes.

1. nitrate reductase NADH, EC 1.7.1.1
   H+ + NADH + Nitrate → H2O + NAD+ + Nitrite  (cytosol)
   Genes: 1168591.3.1898_34.peg

2. nitrate reductase NADPH, EC 1.7.1.3
   H+ + NADPH + Nitrate → H2O + NADP+ + Nitrite  (cytosol)
   Genes: 1168591.3.1898_34.peg

3. Ureidoglycolate hydrolase, EC 3.5.3.19
   H2O + 2 H+ + (-)-Ureidoglycolate → CO2 + glyoxylate + 2 Ammonium  (cytosol)
   Genes: W9M_RS04645